One subsystem of AGORA2 Streptococcus sanguinis SK678, a genome-scale metabolic model of Streptococcus sanguinis SK678, version 2.01: 9 reactions and 9 genes.

1. L-alanine dehydrogenase, EC 1.4.1.1
   L-alanine + Water + Nicotinamide adenine dinucleotide => proton + Nicotinamide adenine dinucleotide - reduced + Ammonium + Pyruvate  (cytosol)
   Genes: 888819.3.1666.peg

2. Alanine Racemase, EC 5.1.1.1
   L-alanine <=> D-alanine  (cytosol)
   Genes: 888819.3.666.peg

3. D-alanine--D-alanine ligase (EC 6.3.2.4)
   2 D-alanine + ATP => ADP + D-Alanyl-D-alanine + proton + hydrogenphosphate  (cytosol)

4. N-Acetyl-L-Aspartate Amidohydrolase, EC 3.5.1.15
   N-acetyl-L-aspartate(2-) + Water => Acetate + L-aspartate  (cytosol)
   Genes: HMPREF9392_RS07530

5. Argininosuccinate Synthase, EC 6.3.4.5
   L-aspartate + ATP + L-citrulline => AMP + N(omega)-(L-Arginino)succinate + proton + Diphosphate  (cytosol)
   Genes: 888819.3.354_23.peg

6. Argininosuccinate Lyase, EC 4.3.2.1
   N(omega)-(L-Arginino)succinate <=> L-arginine + Fumarate  (cytosol)
   Genes: 888819.3.193_25.peg or 888819.3.355_26.peg

7. Asparagine Synthase (Glutamine-Hydrolysing), EC 6.3.5.4
   L-aspartate + ATP + L-glutamine + Water => AMP + L-asparagine + L-glutamate + proton + Diphosphate  (cytosol)

8. L-Asparagine Amidohydrolase / Cyanoamino Acid Metabolism / Nitrogen Metabolism Ec:3.5.1.1 Ec:3.5.1.38
   L-asparagine + Water => L-aspartate + Ammonium  (cytosol)
   Genes: 888819.3.668_15.peg

9. Aspartate Transaminase, EC 2.6.1.1
   2-Oxoglutarate + L-aspartate <=> L-glutamate + Oxaloacetate  (cytosol)
   Genes: 888819.3.1432.peg or 888819.3.1771.peg

Subsystem: Alanine and aspartate metabolism